Pathway: Biosynthesis of secondary metabolites - Cucumis melo (muskmelon) (part 5 of 5)
KEGG pathway cmo01110
Organism: Cucumis melo (muskmelon) (Eukaryotes > Plants > Eudicots > Cucumber family)
Genes are placed on KEGG's reference pathway by orthology. The organism may not use every step.

Further reactions:
  Pentahydroxyflavanone <=> Dihydromyricetin. Pentahydroxyflavanone + 2-Oxoglutarate + Oxygen <=> Dihydromyricetin + Succinate + CO2 (R05039, EC 1.14.11.9). Catalysed by naringenin 3-dioxygenase: 103491109, 103498778.
  Apigenin <=> Luteolin. Apigenin + [Reduced NADPH---hemoprotein reductase] + Oxygen <=> Luteolin + [Oxidized NADPH---hemoprotein reductase] + H2O (R06537, EC 1.14.14.82). Catalysed by flavonoid 3'-monooxygenase: 103494036.
  O-Succinyl-L-homoserine <=> Succinate + L-Cystathionine. O-Succinyl-L-homoserine + L-Cysteine <=> L-Cystathionine + Succinate (R03260, EC 2.5.1.48). Catalysed by cystathionine gamma-synthase: 103486979.
  Succinate <=> Succinyl-CoA. GTP + Succinate + CoA <=> GDP + Orthophosphate + Succinyl-CoA (R00432, EC 6.2.1.4). Catalysed by succinyl-CoA synthetase alpha subunit: 103504689; succinyl-CoA synthetase beta subunit: 103498914.
  Succinate <=> Succinyl-CoA. ITP + Succinate + CoA <=> IDP + Orthophosphate + Succinyl-CoA (R00727, EC 6.2.1.4). Catalysed by succinyl-CoA synthetase alpha subunit: 103504689; succinyl-CoA synthetase beta subunit: 103498914.
  Succinate <=> Fumarate. Quinone + Succinate <=> Hydroquinone + Fumarate (R02164, EC 1.3.5.1). Catalysed by succinate dehydrogenase (ubiquinone) flavoprotein subunit: 103494381; succinate dehydrogenase (ubiquinone) iron-sulfur subunit: 103491745, 103494867, 103494868.
  O-Phospho-L-homoserine <=> L-Cystathionine. O-Phospho-L-homoserine + L-Cysteine <=> L-Cystathionine + Orthophosphate (R13363, EC 2.5.1.160). Catalysed by plant cystathionine gamma-synthase: 103486979.
  L-Threonine <=> Glycine. L-Threonine <=> Glycine + Acetaldehyde (R00751, EC 4.1.2.48). Catalysed by threonine aldolase: 103487298, 103494316, 103496384.
  L-Threonine <=> 2-Oxobutanoate. L-Threonine <=> 2-Oxobutanoate + Ammonia (R00996, EC 4.3.1.19). Catalysed by threonine dehydratase: 103500851, 103500853, 103500854, 103503221.
  Daidzein <=> 2'-Hydroxydaidzein. Daidzein + [Reduced NADPH---hemoprotein reductase] + Oxygen <=> 2'-Hydroxydaidzein + [Oxidized NADPH---hemoprotein reductase] + H2O (R06606, EC 1.14.14.90). Catalysed by isoflavone/4'-methoxyisoflavone 2'-hydroxylase: 103484810, 103484812, 103495911.
  Pseudobaptigenin <=> 2',7-Dihydroxy-4',5'-methylenedioxyisoflavone. Pseudobaptigenin + [Reduced NADPH---hemoprotein reductase] + Oxygen <=> 2',7-Dihydroxy-4',5'-methylenedioxyisoflavone + [Oxidized NADPH---hemoprotein reductase] + H2O (R07746, EC 1.14.14.90). Catalysed by isoflavone/4'-methoxyisoflavone 2'-hydroxylase: 103484810, 103484812, 103495911.
  Abscisate <=> 8'-Hydroxyabscisate. Abscisate + [Reduced NADPH---hemoprotein reductase] + Oxygen <=> 8'-Hydroxyabscisate + [Oxidized NADPH---hemoprotein reductase] + H2O (R07202, EC 1.14.14.137). Catalysed by (+)-abscisic acid 8'-hydroxylase: 103487890, CYP707A1 (103493031), 103493539, 103495236, 103497144.
  dTDP-L-rhamnose <=> dTDP-4-oxo-6-deoxy-D-glucose. dTDP-L-rhamnose + NADP+ <=> dTDP-4-oxo-6-deoxy-D-glucose + NADPH + H+ (R08935, EC 1.1.1.-). Catalysed by 3,5-epimerase/4-reductase: 103482697.
  (6E)-8-Hydroxygeraniol <=> (6E)-8-Oxogeranial. (6E)-8-Hydroxygeraniol + 2 NADP+ <=> (6E)-8-Oxogeranial + 2 NADPH + 2 H+ (R08499, EC 1.1.1.324). Catalysed by 8-hydroxygeraniol dehydrogenase: 103484917.
  Geranyl diphosphate <=> all-trans-Nonaprenyl diphosphate. Geranyl diphosphate + 7 Isopentenyl diphosphate <=> all-trans-Nonaprenyl diphosphate + 7 Diphosphate (R09250, EC 2.5.1.84). Catalysed by all-trans-nonaprenyl-diphosphate synthase: 103492962.
  delta-Carotene <=> epsilon-Carotene (R07840, EC 5.5.1.18). Catalysed by lycopene epsilon-cyclase: 103498607.
  beta-Carotene <=> 9-cis-beta-Carotene (R10282, EC 5.2.1.14). Catalysed by beta-carotene isomerase: 103491262.
  9-cis-beta-Carotene <=> 9-cis-10'-Apo-beta-carotenal. 9-cis-beta-Carotene + Oxygen <=> 9-cis-10'-Apo-beta-carotenal + beta-Ionone (R10557, EC 1.13.11.68). Catalysed by 9-cis-beta-carotene 9',10'-cleaving dioxygenase: CCD7 (103498824).
  9-cis-10'-Apo-beta-carotenal <=> Carlactone. 9-cis-10'-Apo-beta-carotenal + 2 Oxygen <=> Carlactone + (2E,4E,6E)-7-Hydroxy-4-methylhepta-2,4,6-trienal (R10558, EC 1.13.11.69). Catalysed by carlactone synthase / all-trans-10'-apo-beta-carotenal 13,14-cleaving dioxygenase: CCD8 (103488182).
  Links Echinenone and 3'-Hydroxyechinenone. Echinenone + 2 Reduced ferredoxin + H+ + Oxygen <=> 3'-Hydroxyechinenone + 2 Oxidized ferredoxin + H2O (R07561, EC 1.14.15.24). Catalysed by beta-carotene 3-hydroxylase: 103482780, 103484113.
  Links 3'-Hydroxyechinenone and Adonixanthin. 3'-Hydroxyechinenone + 2 Reduced ferredoxin + H+ + Oxygen <=> Adonixanthin + 2 Oxidized ferredoxin + H2O (R07569, EC 1.14.15.24). Catalysed by beta-carotene 3-hydroxylase: 103482780, 103484113.
  Echinenone <=> 3-Hydroxyechinenone. Echinenone + 2 Reduced ferredoxin + H+ + Oxygen <=> 3-Hydroxyechinenone + 2 Oxidized ferredoxin + H2O (R07562, EC 1.14.15.24). Catalysed by beta-carotene 3-hydroxylase: 103482780, 103484113.
  3-Hydroxyechinenone <=> Adonixanthin. 3-Hydroxyechinenone + 2 Reduced ferredoxin + H+ + Oxygen <=> Adonixanthin + 2 Oxidized ferredoxin + H2O (R07570, EC 1.14.15.24). Catalysed by beta-carotene 3-hydroxylase: 103482780, 103484113.
  Violaxanthin <=> Capsorubin (R07320, EC 5.3.99.8). Catalysed by capsanthin/capsorubin synthase: 103494777.
  Antheraxanthin <=> Capsanthin (R07321, EC 5.3.99.8). Catalysed by capsanthin/capsorubin synthase: 103494777.
  Dihydrokaempferol <=> Taxifolin. Dihydrokaempferol + [Reduced NADPH---hemoprotein reductase] + Oxygen <=> Taxifolin + [Oxidized NADPH---hemoprotein reductase] + H2O (R03124, EC 1.14.14.82). Catalysed by flavonoid 3'-monooxygenase: 103494036.
  Dihydrokaempferol <=> Kaempferol. Dihydrokaempferol + 2-Oxoglutarate + Oxygen <=> Kaempferol + Succinate + CO2 + H2O (R03126, EC 1.14.20.6). Catalysed by flavonol synthase: 103488630.
  Kaempferol <=> Quercetin. Kaempferol + [Reduced NADPH---hemoprotein reductase] + Oxygen <=> Quercetin + [Oxidized NADPH---hemoprotein reductase] + H2O (R06538, EC 1.14.14.82). Catalysed by flavonoid 3'-monooxygenase: 103494036.
  Kaempferol 3-O-glucoside <=> Kaempferol 3-O-beta-D-glucosyl-(1->2)-beta-D-glucoside. Kaempferol 3-O-glucoside + UDP-glucose <=> Kaempferol 3-O-beta-D-glucosyl-(1->2)-beta-D-glucoside + UDP (R06804, EC 2.4.1.239). Catalysed by flavonol-3-O-glucoside/galactoside glucosyltransferase: 103495632, 103495633, 103495635, 103503146.
  Kaempferol-3-O-galactoside <=> Kaempferol 3-O-beta-D-glucosylgalactoside. Kaempferol-3-O-galactoside + UDP-glucose <=> Kaempferol 3-O-beta-D-glucosylgalactoside + UDP (R08128, EC 2.4.1.-). Catalysed by flavonol-3-O-glucoside/galactoside glucosyltransferase: 103495632, 103495633, 103495635, 103503146.
  Fe-coproporphyrin III <=> Coproporphyrin III. Fe-coproporphyrin III + 2 H+ <=> Coproporphyrin III + Fe2+ (R11329, EC 4.99.1.9). Catalysed by protoporphyrin/coproporphyrin ferrochelatase: 103487793, 103496275.
  Aminofructose 6-phosphate <=> Iminoerythrose 4-phosphate. Aminofructose 6-phosphate + D-Ribose 5-phosphate <=> Iminoerythrose 4-phosphate + Sedoheptulose 7-phosphate (R06590, EC 2.2.1.1). Catalysed by transketolase: 103483363, 103499017.
  Cadaverine <=> 5-Aminopentanal. Cadaverine + H2O + Oxygen <=> 5-Aminopentanal + Ammonia + Hydrogen peroxide (R06740, EC 1.4.3.21). Catalysed by primary-amine oxidase: 103482657, 103482659, 103491399, 103491400, 103491401, 103502378.
  AMP <=> ADP. ADP + H2O <=> AMP + Orthophosphate (R00122, EC 3.6.1.5). Catalysed by apyrase: 103485786; apyrase: 103485970.
  AMP <=> ADP. ATP + AMP <=> 2 ADP (R00127, EC 2.7.4.3). Catalysed by adenylate kinase: 103484267, 103488737, 103489725, 103491775, 103496552, 103496638, 103502339; adenylate kinase: 103501927.
  AMP <=> IMP. AMP + H2O <=> IMP + Ammonia (R00181, EC 3.5.4.6). Catalysed by AMP deaminase: 103502142.
  IMP <=> 1-(5'-Phosphoribosyl)-5-formamido-4-imidazolecarboxamide. IMP + H2O <=> 1-(5'-Phosphoribosyl)-5-formamido-4-imidazolecarboxamide (R01127, EC 3.5.4.10). Catalysed by phosphoribosylaminoimidazolecarboxamide formyltransferase / IMP cyclohydrolase: 103484902.
  IMP <=> Xanthosine 5'-phosphate. IMP + NAD+ + H2O <=> Xanthosine 5'-phosphate + NADH + H+ (R01130, EC 1.1.1.205). Catalysed by IMP dehydrogenase: 103489623.
  Xanthosine 5'-phosphate <=> Xanthine. Xanthosine 5'-phosphate + Diphosphate <=> Xanthine + 5-Phospho-alpha-D-ribose 1-diphosphate (R02142, EC 2.4.2.8). Catalysed by hypoxanthine phosphoribosyltransferase: 103496579.
  Xanthosine 5'-phosphate <=> Xanthosine. Xanthosine 5'-phosphate + H2O <=> Xanthosine + Orthophosphate (R02719, EC 3.1.3.5). Catalysed by 5'/3'-nucleotidase: 103483713, 103490041.
  L-Asparagine <=> L-Aspartate. L-Asparagine + H2O <=> L-Aspartate + Ammonia (R00485, EC 3.5.1.1). Catalysed by L-asparaginase / beta-aspartyl-peptidase: 103492179, 103493576.
  Sulfate <=> Adenylyl sulfate. ATP + Sulfate <=> Diphosphate + Adenylyl sulfate (R00529, EC 2.7.7.4). Catalysed by 3'-phosphoadenosine 5'-phosphosulfate synthase: 103483665, 103491225, 103503887.
  L-Asparagine <=> L-Aspartate. ATP + L-Aspartate + L-Glutamine + H2O <=> AMP + Diphosphate + L-Asparagine + L-Glutamate (R00578, EC 6.3.5.4). Catalysed by asparagine synthase (glutamine-hydrolysing): 103484971, 103488522, 103502918.
  N-Acetylornithine <=> L-Ornithine. N-Acetylornithine + H2O <=> Acetate + L-Ornithine (R00669, EC 3.5.1.14, 3.5.1.16). Catalysed by acetylornithine deacetylase: 103503528, 103503530; aminoacylase: 103490443, 103493924.
  (S)-Lactate <=> Pyruvate. (S)-Lactate + NAD+ <=> Pyruvate + NADH + H+ (R00703, EC 1.1.1.27). Catalysed by L-lactate dehydrogenase: 103482619.
  Ethanol <=> Acetaldehyde. Ethanol + NADP+ <=> Acetaldehyde + NADPH + H+ (R00746, EC 1.1.1.2). Catalysed by alcohol dehydrogenase (NADP+): 103486249, 103490497, 103490503, 103490511, 103490519.
  Ethanol <=> Acetaldehyde. Ethanol + NAD+ <=> Acetaldehyde + NADH + H+ (R00754, EC 1.1.1.1). Catalysed by alcohol dehydrogenase: 103482770, 103482867; S-(hydroxymethyl)glutathione dehydrogenase / alcohol dehydrogenase: 103488078, 103498931, 103502638, 103502639, 103502640; alcohol dehydrogenase class-P: ADH1, 103503178, 127149854.
  5-Phosphoribosylamine <=> 5-Phospho-alpha-D-ribose 1-diphosphate. 5-Phosphoribosylamine + Diphosphate + L-Glutamate <=> L-Glutamine + 5-Phospho-alpha-D-ribose 1-diphosphate + H2O (R01072, EC 2.4.2.14). Catalysed by amidophosphoribosyltransferase: 103497268.
  L-Leucine <=> 4-Methyl-2-oxopentanoate. L-Leucine + 2-Oxoglutarate <=> 4-Methyl-2-oxopentanoate + L-Glutamate (R01090, EC 2.6.1.42). Catalysed by branched-chain amino acid aminotransferase: 103484883, 103487805.
  Butanoyl-CoA <=> Crotonoyl-CoA. Butanoyl-CoA + FAD <=> FADH2 + Crotonoyl-CoA (R01175, EC 1.3.3.6, 1.3.8.7). Catalysed by acyl-CoA oxidase: 103482592, 103486279, 103494416, 103496003; acyl-CoA dehydrogenase: 103483866.
  L-Asparagine <=> 3-Cyano-L-alanine. L-Asparagine <=> 3-Cyano-L-alanine + H2O (R01267, EC 3.5.5.4, 4.2.1.65). Catalysed by beta-cyano-L-alanine hydratase/nitrilase: 103501743.
  alpha-D-Glucose <=> beta-D-Glucose (R01602, EC 5.1.3.3). Catalysed by aldose 1-epimerase: 103487014, 103493981, 103494187, 103494324.
  beta-D-Glucose <=> beta-D-Glucose 6-phosphate. ATP + beta-D-Glucose <=> ADP + beta-D-Glucose 6-phosphate (R01600, EC 2.7.1.1). Catalysed by hexokinase: 103484894, 103491488, 103492014, 103492265, 103498127, 103503879.
  alpha-D-Glucose <=> alpha-D-Glucose 6-phosphate. ATP + alpha-D-Glucose <=> ADP + alpha-D-Glucose 6-phosphate (R01786, EC 2.7.1.1). Catalysed by hexokinase: 103484894, 103491488, 103492014, 103492265, 103498127, 103503879.
  (S)-3-Hydroxybutanoyl-CoA <=> Acetoacetyl-CoA. (S)-3-Hydroxybutanoyl-CoA + NAD+ <=> Acetoacetyl-CoA + NADH + H+ (R01975, EC 1.1.1.35). Catalysed by enoyl-CoA hydratase/3-hydroxyacyl-CoA dehydrogenase: 103497841, 103497849, 103497860.
  2-Hexaprenyl-3-methyl-5-hydroxy-6-methoxy-1,4-benzoquinone <=> Ubiquinone-6. 2-Hexaprenyl-3-methyl-5-hydroxy-6-methoxy-1,4-benzoquinone + S-Adenosyl-L-methionine <=> Ubiquinone-6 + S-Adenosyl-L-homocysteine (R02175, EC 2.1.1.64). Catalysed by polyprenyldihydroxybenzoate methyltransferase / 3-demethylubiquinol 3-O-methyltransferase: 103496335.
  N-Acetylornithine <=> N-Acetyl-L-glutamate 5-semialdehyde. N-Acetylornithine + 2-Oxoglutarate <=> N-Acetyl-L-glutamate 5-semialdehyde + L-Glutamate (R02283, EC 2.6.1.11). Catalysed by acetylornithine aminotransferase: 103499829.
  Cinnamaldehyde <=> Cinnamoyl-CoA. Cinnamaldehyde + CoA + NADP+ <=> Cinnamoyl-CoA + NADPH + H+ (R02506, EC 1.2.1.44). Catalysed by cinnamoyl-CoA reductase: 103499837, 103500289, 103502823, 103502824.
  (+)-Neomenthol <=> (-)-Menthone. (+)-Neomenthol + NADP+ <=> (-)-Menthone + NADPH + H+ (R02548, EC 1.1.1.208). Catalysed by (+)-neomenthol dehydrogenase: 103492462.
  Prunasin <=> Mandelonitrile. Prunasin + H2O <=> Mandelonitrile + D-Glucose (R02558, EC 3.2.1.21). Catalysed by beta-glucosidase: 103485810, 103486920, 103488476, 103492050, 103492051, 103492052, 103492053, 103494969; beta-glucosidase: 103487249, 103489355, 103494201, 103497095, 103502703, 103502704, 127149063; beta-glucosidase: 103485429, 103493887, 103494400, 103495056, 103496850, 103501202, 127148906.
  Long-chain acyl-CoA <=> Long-chain fatty acid. Long-chain acyl-CoA + H2O <=> Long-chain fatty acid + CoA (R09450, EC 3.1.2.2). Catalysed by acyl-coenzyme A thioesterase 1/2/4: 103483275.
  Long-chain acyl-CoA <=> Wax ester (R09474, EC 2.3.1.20). Catalysed by diacylglycerol/phytol O-acyltransferase: 103491832, 103495788.
  Long-chain acyl-CoA <=> Long-chain alcohol. Long-chain acyl-CoA + 2 NADPH + 2 H+ <=> Long-chain alcohol + 2 NADP+ + CoA (R10104, EC 1.2.1.84). Catalysed by alcohol-forming fatty acyl-CoA reductase: 103486124, 103497948, 103497951, 103498022, 103498023, 103500564.
  Tropine <=> Tropinone. Tropine + NADP+ <=> Tropinone + NADPH + H+ (R02832, EC 1.1.1.206). Catalysed by tropinone reductase I: 103486361, 103486364, 103497133, 103500241.
  Prunasin <=> Amygdalin. Prunasin + D-Glucose <=> Amygdalin + H2O (R02985, EC 3.2.1.21). Catalysed by beta-glucosidase: 103485810, 103486920, 103488476, 103492050, 103492051, 103492052, 103492053, 103494969; beta-glucosidase: 103487249, 103489355, 103494201, 103497095, 103502703, 103502704, 127149063; beta-glucosidase: 103485429, 103493887, 103494400, 103495056, 103496850, 103501202, 127148906.
  (S)-3-Hydroxybutanoyl-CoA <=> Crotonoyl-CoA. (S)-3-Hydroxybutanoyl-CoA <=> Crotonoyl-CoA + H2O (R03026, EC 4.2.1.17). Catalysed by enoyl-CoA hydratase: 103497788; enoyl-CoA hydratase/3-hydroxyacyl-CoA dehydrogenase: 103497841, 103497849, 103497860.
  (S)-2-Methylbutanoyl-CoA <=> 2-Methylbut-2-enoyl-CoA. (S)-2-Methylbutanoyl-CoA + Acceptor <=> 2-Methylbut-2-enoyl-CoA + Reduced acceptor (R03172, EC 1.3.8.7). Catalysed by acyl-CoA dehydrogenase: 103483866.
  Links (S)-2-Methylbutanoyl-CoA and CoA. (S)-2-Methylbutanoyl-CoA + Enzyme N6-(dihydrolipoyl)lysine <=> CoA + [Dihydrolipoyllysine-residue (2-methylpropanoyl)transferase] S-(2-methylbutanoyl)dihydrolipoyllysine (R03174, EC 2.3.1.168). Catalysed by 2-oxoisovalerate dehydrogenase E2 component (dihydrolipoyl transacylase): 103483861.
  Lathosterol <=> 5alpha-Cholest-8-en-3beta-ol (R03353, EC 5.3.3.5). Catalysed by cholestenol Delta-isomerase: 103494647.
  (3Z)-Phytochromobilin <=> Biliverdin. (3Z)-Phytochromobilin + 2 Oxidized ferredoxin <=> Biliverdin + 2 Reduced ferredoxin (R03678, EC 1.3.7.4). Catalysed by phytochromobilin:ferredoxin oxidoreductase: 103492001.
  5-Phosphoribosylamine <=> 5'-Phosphoribosylglycinamide. ATP + 5-Phosphoribosylamine + Glycine <=> ADP + Orthophosphate + 5'-Phosphoribosylglycinamide (R04144, EC 6.3.4.13). Catalysed by phosphoribosylamine---glycine ligase: 103493310.
  5'-Phosphoribosylglycinamide <=> 5'-Phosphoribosyl-N-formylglycinamide. 10-Formyltetrahydrofolate + 5'-Phosphoribosylglycinamide <=> Tetrahydrofolate + 5'-Phosphoribosyl-N-formylglycinamide (R04325, EC 2.1.2.2). Catalysed by phosphoribosylglycinamide formyltransferase: 103500692.
  5'-Phosphoribosyl-N-formylglycinamide <=> 2-(Formamido)-N1-(5'-phosphoribosyl)acetamidine. ATP + 5'-Phosphoribosyl-N-formylglycinamide + L-Glutamine + H2O <=> ADP + Orthophosphate + 2-(Formamido)-N1-(5'-phosphoribosyl)acetamidine + L-Glutamate (R04463, EC 6.3.5.3). Catalysed by phosphoribosylformylglycinamidine synthase: 103495143.
  2-(Formamido)-N1-(5'-phosphoribosyl)acetamidine <=> Aminoimidazole ribotide. ATP + 2-(Formamido)-N1-(5'-phosphoribosyl)acetamidine <=> ADP + Orthophosphate + Aminoimidazole ribotide (R04208, EC 6.3.3.1). Catalysed by phosphoribosylformylglycinamidine cyclo-ligase: 103482857.
  1-(5-Phospho-D-ribosyl)-5-amino-4-imidazolecarboxylate <=> Aminoimidazole ribotide. 1-(5-Phospho-D-ribosyl)-5-amino-4-imidazolecarboxylate <=> Aminoimidazole ribotide + CO2 (R04209, EC 4.1.1.21). Catalysed by phosphoribosylaminoimidazole carboxylase: 103485386.
  1-(5-Phospho-D-ribosyl)-5-amino-4-imidazolecarboxylate <=> 1-(5'-Phosphoribosyl)-5-amino-4-(N-succinocarboxamide)-imidazole. ATP + 1-(5-Phospho-D-ribosyl)-5-amino-4-imidazolecarboxylate + L-Aspartate <=> ADP + Orthophosphate + 1-(5'-Phosphoribosyl)-5-amino-4-(N-succinocarboxamide)-imidazole (R04591, EC 6.3.2.6). Catalysed by phosphoribosylaminoimidazole-succinocarboxamide synthase: 103488095.
  1-(5'-Phosphoribosyl)-5-amino-4-(N-succinocarboxamide)-imidazole <=> 1-(5'-Phosphoribosyl)-5-amino-4-imidazolecarboxamide. 1-(5'-Phosphoribosyl)-5-amino-4-(N-succinocarboxamide)-imidazole <=> Fumarate + 1-(5'-Phosphoribosyl)-5-amino-4-imidazolecarboxamide (R04559, EC 4.3.2.2). Catalysed by adenylosuccinate lyase: 103501418.
  1-(5'-Phosphoribosyl)-5-amino-4-imidazolecarboxamide <=> 1-(5'-Phosphoribosyl)-5-formamido-4-imidazolecarboxamide. 10-Formyltetrahydrofolate + 1-(5'-Phosphoribosyl)-5-amino-4-imidazolecarboxamide <=> Tetrahydrofolate + 1-(5'-Phosphoribosyl)-5-formamido-4-imidazolecarboxamide (R04560, EC 2.1.2.3). Catalysed by phosphoribosylaminoimidazolecarboxamide formyltransferase / IMP cyclohydrolase: 103484902.
  (2S,3S)-3-Hydroxy-2-methylbutanoyl-CoA <=> 2-Methylbut-2-enoyl-CoA. (2S,3S)-3-Hydroxy-2-methylbutanoyl-CoA <=> 2-Methylbut-2-enoyl-CoA + H2O (R04204, EC 4.2.1.17). Catalysed by enoyl-CoA hydratase: 103497788.
  (-)-Jasmonic acid <=> Methyl jasmonate. S-Adenosyl-L-methionine + (-)-Jasmonic acid <=> S-Adenosyl-L-homocysteine + Methyl jasmonate (R05759, EC 2.1.1.141). Catalysed by jasmonate O-methyltransferase: 103490681, 103503922.
  Divinyl chlorophyllide a <=> Chlorophyllide. Divinyl chlorophyllide a + NADPH + H+ <=> Chlorophyllide + NADP+ (R06272, EC 1.3.1.75). Catalysed by divinyl chlorophyllide a 8-vinyl-reductase: 103483795.
  Chlorophyllide <=> Protochlorophyllide. Chlorophyllide + NADP+ <=> Protochlorophyllide + NADPH + H+ (R03845, EC 1.3.1.33). Catalysed by protochlorophyllide reductase: 103490507, 103493499.
  Protochlorophyllide <=> Divinylprotochlorophyllide. Divinylprotochlorophyllide + NADPH + H+ <=> Protochlorophyllide + NADP+ (R06896, EC 1.3.1.75). Catalysed by divinyl chlorophyllide a 8-vinyl-reductase: 103483795.
  Chlorophyllide <=> Chlorophyll a. Chlorophyll a + H2O <=> Chlorophyllide + Phytol (R05618, EC 3.1.1.14). Catalysed by chlorophyllase: 103491233, 103491250, 103503349.
  Chlorophyll a <=> Pheophytin a. Chlorophyll a + 2 H+ <=> Pheophytin a + Magnesium cation (R08584, EC 4.99.1.10). Catalysed by magnesium dechelatase: 103482692, 103485669.
  Chlorophyllide <=> Chlorophyll a. Chlorophyllide + Phytyl diphosphate <=> Chlorophyll a + Diphosphate (R06284, EC 2.5.1.62). Catalysed by chlorophyll/bacteriochlorophyll a synthase: 103502144.
  Chlorophyllide <=> 7(1)-Hydroxychlorophyllide a. Chlorophyllide + Oxygen + NADPH + H+ <=> 7(1)-Hydroxychlorophyllide a + H2O + NADP+ (R08203, EC 1.14.13.122). Catalysed by chlorophyllide a oxygenase: 103504061.
  7(1)-Hydroxychlorophyllide a <=> Chlorophyllide b. 7(1)-Hydroxychlorophyllide a + Oxygen + NADPH + H+ <=> Chlorophyllide b + 2 H2O + NADP+ (R08204, EC 1.14.13.122). Catalysed by chlorophyllide a oxygenase: 103504061.
  Chlorophyllide b <=> Chlorophyll b. Chlorophyllide b + Phytyl diphosphate <=> Chlorophyll b + Diphosphate (R09067, EC 2.5.1.62). Catalysed by chlorophyll/bacteriochlorophyll a synthase: 103502144.
  Chlorophyll b <=> 7(1)-Hydroxychlorophyll a. 7(1)-Hydroxychlorophyll a + NAD+ <=> Chlorophyll b + NADH + H+ (R09069, EC 1.1.1.294). Catalysed by chlorophyll(ide) b reductase: 103496530, 103501561.
  7(1)-Hydroxychlorophyll a <=> Chlorophyll a. 7(1)-Hydroxychlorophyll a + 2 Reduced ferredoxin + 2 H+ <=> Chlorophyll a + 2 Oxidized ferredoxin + H2O (R09071, EC 1.17.7.2). Catalysed by 7-hydroxymethyl chlorophyll a reductase: 103483529.
  Chlorophyll b <=> 7(1)-Hydroxychlorophyll a. 7(1)-Hydroxychlorophyll a + NADP+ <=> Chlorophyll b + NADPH + H+ (R09070, EC 1.1.1.294). Catalysed by chlorophyll(ide) b reductase: 103496530, 103501561.
  Chlorophyllide b <=> Chlorophyll b. Chlorophyll b + H2O <=> Chlorophyllide b + Phytol (R09068, EC 3.1.1.14). Catalysed by chlorophyllase: 103491233, 103491250, 103503349.
  7(1)-Hydroxychlorophyllide a <=> Chlorophyllide b. 7(1)-Hydroxychlorophyllide a + NAD+ <=> Chlorophyllide b + NADH + H+ (R08914, EC 1.1.1.294). Catalysed by chlorophyll(ide) b reductase: 103496530, 103501561.
  7(1)-Hydroxychlorophyllide a <=> Chlorophyllide b. 7(1)-Hydroxychlorophyllide a + NADP+ <=> Chlorophyllide b + NADPH + H+ (R08915, EC 1.1.1.294). Catalysed by chlorophyll(ide) b reductase: 103496530, 103501561.
  Chlorophyllide <=> Pheophorbide a. Chlorophyllide + 2 H+ <=> Pheophorbide a + Magnesium cation (R09033, EC 4.99.1.10). Catalysed by magnesium dechelatase: 103482692, 103485669.
  Pheophorbide a <=> Red chlorophyll catabolite. Pheophorbide a + 2 Reduced ferredoxin + 2 H+ + Oxygen <=> Red chlorophyll catabolite + 2 Oxidized ferredoxin (R08921, EC 1.14.15.17). Catalysed by pheophorbide a oxygenase: 103500813.
  Bacteriochlorophyllide a <=> Geranylgeranyl bacteriochlorophyllide a. Geranylgeranyl diphosphate + Bacteriochlorophyllide a <=> Geranylgeranyl bacteriochlorophyllide a + Diphosphate (R11514, EC 2.5.1.133). Catalysed by chlorophyll/bacteriochlorophyll a synthase: 103502144.
  Divinyl chlorophyllide a <=> Divinylprotochlorophyllide. Divinyl chlorophyllide a + NADP+ <=> Divinylprotochlorophyllide + NADPH + H+ (R06286, EC 1.3.1.33). Catalysed by protochlorophyllide reductase: 103490507, 103493499.
  Lathosterol <=> 7-Dehydrocholesterol. Lathosterol + 2 Ferrocytochrome b5 + Oxygen + 2 H+ <=> 7-Dehydrocholesterol + 2 Ferricytochrome b5 + 2 H2O (R07215, EC 1.14.19.20). Catalysed by Delta7-sterol 5-desaturase: 103487532.
  1,7-Dimethylxanthine <=> 1,7-Dimethyluric acid. 1,7-Dimethylxanthine + Oxygen + H2O <=> 1,7-Dimethyluric acid + Hydrogen peroxide (R07977, EC 1.17.3.2). Catalysed by xanthine dehydrogenase/oxidase: 103492036.
  Primary fluorescent chlorophyll catabolite <=> Red chlorophyll catabolite. Primary fluorescent chlorophyll catabolite + 2 Oxidized ferredoxin <=> Red chlorophyll catabolite + 2 Reduced ferredoxin + 2 H+ (R09032, EC 1.3.7.12). Catalysed by red chlorophyll catabolite reductase: 103497431, 103497432.
  Long-chain aldehyde <=> Alkane. Long-chain aldehyde <=> Alkane + CO (R09466, EC 4.1.99.5). Catalysed by aldehyde decarbonylase: 103483417, 103483418, 103483426, 103498990.
  (2E,6E)-Farnesol <=> trans,trans-Farnesyl phosphate. (2E,6E)-Farnesol + CTP <=> trans,trans-Farnesyl phosphate + CDP (R09849, EC 2.7.1.216). Catalysed by farnesol kinase: 103497053.
  (+)-Secoisolariciresinol <=> (-)-Lariciresinol. (+)-Secoisolariciresinol + NADP+ <=> (-)-Lariciresinol + NADPH + H+ (R10228, EC 1.23.1.4). Catalysed by pinoresinol/lariciresinol reductase: 103499245, 103499247.
  (-)-Lariciresinol <=> (-)-Pinoresinol. (-)-Lariciresinol + NADP+ <=> (-)-Pinoresinol + NADPH + H+ (R10227, EC 1.23.1.3). Catalysed by pinoresinol/lariciresinol reductase: 103499245, 103499247.
  (2E,6E)-Farnesol <=> 2-trans,6-trans-Farnesal. (2E,6E)-Farnesol + NAD+ <=> 2-trans,6-trans-Farnesal + NADH + H+ (R10412, EC 1.1.1.354). Catalysed by NAD+-dependent farnesol dehydrogenase: 103493529.
  Very-long-chain (3R)-3-hydroxyacyl-CoA <=> Very-long-chain 3-oxoacyl-CoA. Very-long-chain (3R)-3-hydroxyacyl-CoA + NADP+ <=> Very-long-chain 3-oxoacyl-CoA + NADPH + H+ (R10826, EC 1.1.1.330). Catalysed by 17beta-estradiol 17-dehydrogenase / very-long-chain 3-oxoacyl-CoA reductase: 103487733, 103488924.
  Very-long-chain (3R)-3-hydroxyacyl-CoA <=> Very-long-chain trans-2,3-dehydroacyl-CoA. Very-long-chain (3R)-3-hydroxyacyl-CoA <=> Very-long-chain trans-2,3-dehydroacyl-CoA + H2O (R10827, EC 4.2.1.134). Catalysed by very-long-chain (3R)-3-hydroxyacyl-CoA dehydratase: 103490580, 103493277.
  Very-long-chain trans-2,3-dehydroacyl-CoA <=> Very-long-chain acyl-CoA. Very-long-chain acyl-CoA + NADP+ <=> Very-long-chain trans-2,3-dehydroacyl-CoA + NADPH + H+ (R10828, EC 1.3.1.93). Catalysed by very-long-chain enoyl-CoA reductase: 103498153.
  Bacteriochlorophyll a <=> Geranylgeranyl bacteriochlorophyllide a. Bacteriochlorophyll a + 3 NADP+ <=> Geranylgeranyl bacteriochlorophyllide a + 3 NADPH + 3 H+ (R11226, EC 1.3.1.111). Catalysed by geranylgeranyl diphosphate/geranylgeranyl-bacteriochlorophyllide a reductase: 103491620, GGPR.
  Dihydro-4-coumaroyl-CoA <=> Phloretin. Dihydro-4-coumaroyl-CoA + 3 Malonyl-CoA <=> Phloretin + 4 CoA + 3 CO2 (R12117, EC 2.3.1.74). Catalysed by chalcone synthase: 103491706.
  9-Hydroxy-12-oxo-10(E),15(Z)-octadecadienoic acid <=> 9-Hydroxy-12-oxo-15(Z)-octadecenoic acid. 9-Hydroxy-12-oxo-10(E),15(Z)-octadecadienoic acid + NADPH + H+ <=> 9-Hydroxy-12-oxo-15(Z)-octadecenoic acid + NADP+ (R12141, EC 1.3.1.-). Catalysed by chloroplastic oxoene reductase: 103497587, 103497589.
  Cucurbitacin D <=> Cucurbitacin B. Cucurbitacin D + Acetyl-CoA <=> Cucurbitacin B + CoA (R12840, EC 2.3.1.-). Catalysed by cucurbitacin acetyltransferase: 103498906.
  Cucurbitacin I <=> Cucurbitacin E. Cucurbitacin I + Acetyl-CoA <=> Cucurbitacin E + CoA (R12841, EC 2.3.1.-). Catalysed by cucurbitacin acetyltransferase: 103498906.
  Deacetylcucurbitacin C <=> Cucurbitacin C. Deacetylcucurbitacin C + Acetyl-CoA <=> Cucurbitacin C + CoA (R12845, EC 2.3.1.-). Catalysed by cucurbitacin acetyltransferase: 103498906.
  Links (11R)-Carlactonoic acid and (11R)-Methyl carlactonoate. (11R)-Carlactonoic acid + S-Adenosyl-L-methionine <=> (11R)-Methyl carlactonoate + S-Adenosyl-L-homocysteine (R13561, EC 2.1.1.-). Catalysed by carlactonoate methyltransferase: 103493203.
  UDP-glucose <=> D-Glucose 1-phosphate. UDP-glucose + H2O <=> UMP + D-Glucose 1-phosphate (R00287, EC 3.6.1.9). Catalysed by ectonucleotide pyrophosphatase/phosphodiesterase family member 1/3: 103498466.
  UDP-glucose <=> D-Glucose 1-phosphate. UTP + D-Glucose 1-phosphate <=> Diphosphate + UDP-glucose (R00289, EC 2.7.7.64, 2.7.7.9). Catalysed by UTP--glucose-1-phosphate uridylyltransferase: 103488391, 103496813; UDP-sugar pyrophosphorylase: 103485690.
  UDP-glucose <=> Amylose. UDP-glucose + Amylose <=> UDP + Amylose (R00292, EC 2.4.1.242). Catalysed by granule-bound starch synthase: 103482870.
  D-Fructose <=> D-Fructose 6-phosphate. ATP + D-Fructose <=> ADP + D-Fructose 6-phosphate (R00760, EC 2.7.1.1, 2.7.1.4). Catalysed by hexokinase: 103484894, 103491488, 103492014, 103492265, 103498127, 103503879; fructokinase: 103496836, 103498978, 103504652.
  UDP-glucose <=> Sucrose 6'-phosphate. UDP-glucose + D-Fructose 6-phosphate <=> UDP + Sucrose 6'-phosphate (R00766, EC 2.4.1.14). Catalysed by sucrose-phosphate synthase: 103485403, 103487408, 103496894.
  Sucrose 6'-phosphate <=> Sucrose. Sucrose 6'-phosphate + H2O <=> Sucrose + Orthophosphate (R00805, EC 3.1.3.24). Catalysed by sucrose-6-phosphatase: 103486711, 103489356.
  Sucrose <=> D-Fructose. Sucrose + H2O <=> D-Fructose + D-Glucose (R00801, EC 3.2.1.20, 3.2.1.26). Catalysed by alpha-glucosidase: 103498289; beta-fructofuranosidase: INV1 (103482640), 103486629, 103493665, 103500806, 103500807, INV2 (103504616).
  Sucrose <=> UDP-glucose. UDP-glucose + D-Fructose <=> UDP + Sucrose (R00806, EC 2.4.1.13). Catalysed by sucrose synthase: 103483781, 103492399, 103494755, 103501373.
  UDP-glucose <=> alpha,alpha'-Trehalose 6-phosphate. UDP-glucose + alpha-D-Glucose 6-phosphate <=> UDP + alpha,alpha'-Trehalose 6-phosphate (R02737, EC 2.4.1.15). Catalysed by trehalose 6-phosphate synthase/phosphatase: 103484434, 103487242, 103489022, 103490765, 103493920, 103495491, 103501845.
  alpha,alpha'-Trehalose 6-phosphate <=> alpha,alpha-Trehalose. alpha,alpha'-Trehalose 6-phosphate + H2O <=> alpha,alpha-Trehalose + Orthophosphate (R02778, EC 3.1.3.12). Catalysed by trehalose 6-phosphate phosphatase: 103483982, 103484159, 103484982, 103488405, 103490916, 103494413; trehalose 6-phosphate synthase/phosphatase: 103484434, 103487242, 103489022, 103490765, 103493920, 103495491, 103501845.
  Links UDP-glucose and UDP-6-sulfoquinovose. UDP-glucose + Sulfite <=> UDP-6-sulfoquinovose + H2O (R05775, EC 3.13.1.1). Catalysed by UDP-sulfoquinovose synthase: 103493661.
  (S)-3-Methyl-2-oxopentanoic acid + Enzyme N6-(lipoyl)lysine <=> [Dihydrolipoyllysine-residue (2-methylpropanoyl)transferase] S-(2-methylbutanoyl)dihydrolipoyllysine + CO2 (R04225, EC 1.2.4.4). Catalysed by 2-oxoisovalerate dehydrogenase E1 component subunit alpha: 103485287, 103488700; 2-oxoisovalerate dehydrogenase E1 component subunit beta: 103492412.
  Prephytoene diphosphate <=> all-trans-Phytoene + Diphosphate (R07270, EC 2.5.1.32). Catalysed by 15-cis-phytoene synthase: 103491584, PSY3, PSY.
  Episterol + 2 Ferrocytochrome b5 + Oxygen + 2 H+ <=> 5,7,24(28)-Ergostatrienol + 2 Ferricytochrome b5 + 2 H2O (R07505). Catalysed by Delta7-sterol 5-desaturase: 103487532.
  Enzyme N6-(dihydrolipoyl)lysine + NAD+ <=> Enzyme N6-(lipoyl)lysine + NADH + H+ (R07618, EC 1.8.1.4). Catalysed by dihydrolipoyl dehydrogenase: 103483908, 103497765, 103497796.

Other genes on the map:
  103483770: pyruvate, phosphate dikinase, chloroplastic isoform X4 [K01006; EC 2.7.9.1]
  PDC2 (103484463): pyruvate decarboxylase [K01568; EC 4.1.1.1]
  PDC1 (103486270): pyruvate decarboxylase 1 [K01568; EC 4.1.1.1]
  103497061: pyruvate decarboxylase 2-like [K01568; EC 4.1.1.1]
  103502148: pyruvate decarboxylase 1-like [K01568; EC 4.1.1.1]
  103502191: pyruvate decarboxylase 1-like [K01568; EC 4.1.1.1]
  103499840: N-carbamoylputrescine amidase [K12251; EC 3.5.1.53]
  103497465: cytochrome P450 734A1 [K15639; EC 1.14.-.-]
  103502730: cytochrome P450 734A1-like [K15639; EC 1.14.-.-]
  103493668: cytochrome P450 711A1 [K20771; EC 1.14.-.-]
  103494858: gamma-glutamyl peptidase 5-like isoform X1 [K22314; EC 3.4.19.16]
  103495371: gamma-glutamyl peptidase 5-like [K22314; EC 3.4.19.16]

Modules complete in this genome:
  Lysine biosynthesis, DAP aminotransferase pathway, aspartate => lysine (M00527)
  Tocopherol/tocotorienol biosynthesis, homogentisate + phytyl/geranylgeranyl-PP => tocopherol/tocotorienol (M00112)
  Jasmonic acid biosynthesis (M00113)
  Valine/isoleucine biosynthesis, pyruvate => valine / 2-oxobutanoate => isoleucine (M00019)
  Cysteine biosynthesis, serine => cysteine (M00021)
  Shikimate pathway, phosphoenolpyruvate + erythrose-4P => chorismate (M00022)
  Tryptophan biosynthesis, chorismate => tryptophan (M00023)
  Riboflavin biosynthesis, plants and bacteria, GTP => riboflavin/FMN/FAD (M00125)
  Ethylene biosynthesis, methionine => ethylene (M00368)
  C10-C20 isoprenoid biosynthesis, bacteria (M00364)
  C10-C20 isoprenoid biosynthesis, plants (M00366)
  Histidine biosynthesis, PRPP => histidine (M00026)
  Tyrosine biosynthesis, chorismate => arogenate => tyrosine (M00040)
  Flavanone biosynthesis, phenylalanine => naringenin (M00137)
  Monolignol biosynthesis, phenylalanine/tyrosine => monolignol (M00039)
  Castasterone biosynthesis, plants, campesterol => castasterone (M00371)
  Glyoxylate cycle (M00012)
  Abscisic acid biosynthesis, plants, 9'-cis-neoxanthin/9-cis-violaxanthin => abscisic acid (M00372)
  Ascorbate biosynthesis, plants, fructose-6P => ascorbate (M00114)
  Threonine biosynthesis, aspartate => homoserine => threonine (M00018)
  Heme biosynthesis, plants and bacteria, glutamate => heme (M00121)
  C5 isoprenoid biosynthesis, mevalonate pathway (M00095)
  C5 isoprenoid biosynthesis, non-mevalonate pathway (M00096)
  Lycopene biosynthesis, geranylgeranyl-PP => lycopene (M00097)
  Photorespiration (M00532)
  Leucine biosynthesis, 2-oxoisovalerate => 2-oxoisocaproate (M00432)
  Phenylalanine biosynthesis, chorismate => arogenate => phenylalanine (M00910)
  Gibberellin A12 biosynthesis, plants, GAPP => GA12 (M00927)
  Phytosterol biosynthesis, squalene 2,3-epoxide => campesterol/sitosterol (M00917)
  Phylloquinone biosynthesis, chorismate (+ phytyl-PP) => phylloquinol (M00932)
  Plastoquinone biosynthesis, homogentisate + solanesyl-PP => plastoquinol (M00933)
  Gibberellin A4/A1 biosynthesis, plants, GA12/GA53 => GA4/GA1 (M00928)
  Lutein biosynthesis, plants, lycopene => lutein (M01040)
  Xanthophyll cycle (M01046)
  Zeaxanthin biosynthesis, lycopene => beta-carotene => zeaxanthin (M01045)
